Biosynthesis of various siderophores - Burkholderia cenocepacia J2315
KEGG pathway bcj00975
Organism: Burkholderia cenocepacia J2315 (Prokaryotes > Bacteria > Betaproteobacteria > Burkholderia)
The steps and any description are KEGG's general ones. This genome's genes are matched to them by orthology.
Class: Metabolism > Biosynthesis of other secondary metabolites

Aerobactin biosynthesis, lysine => aerobactin (module M00918, partly present)
1. L-Lysine => N6-Hydroxy-L-lysine. L-Lysine + Oxygen + NADPH + H+ <=> N6-Hydroxy-L-lysine + NADP+ + H2O (R00448, EC 1.14.13.59). Catalysed by lysine N6-hydroxylase: BCAS0043.
2. N6-Hydroxy-L-lysine => N6-Acetyl-N6-hydroxy-L-lysine. Acetyl-CoA + N6-Hydroxy-L-lysine <=> CoA + N6-Acetyl-N6-hydroxy-L-lysine (R03168, EC 2.3.1.102). Catalysed by acetyl CoA:N6-hydroxylysine acetyl transferase: orbK (BCAL1698), orbL (BCAL1702).
3. N6-Acetyl-N6-hydroxy-L-lysine + Citrate => N2-Citryl-N6-acetyl-N6-hydroxy-L-lysine. Reaction R10090. No gene is listed for this step.
4. N2-Citryl-N6-acetyl-N6-hydroxy-L-lysine => Aerobactin. Reaction R10091. No gene is listed for this step.
